EMBL GEMs Lactobacillus jensenii SNUV360: Murein Recycling
Organism: Lactobacillus jensenii SNUV360
6 reactions and 1 gene.
The model file names no subsystems; reactions are grouped by the subsystem or pathway that their identifiers have in BiGG, VMH, KEGG or MetaCyc, so a group may be only a fragment of its pathway.

1. Murein lytic transglycosylase (murein4p4p) (periplasm)
   Two linked disacharide tetrapeptide murein units (uncrosslinked, middle of chain) => 2 N-Acetyl-D-glucosamine(anhydrous)N-Acetylmuramyl-tetrapeptide  (periplasm)

2. N-Acetyl-D-glucosamine(anhydrous)N-Acetylmuramyl-tetrapeptide amidase (periplasm)
   N-Acetyl-D-glucosamine(anhydrous)N-Acetylmuramyl-tetrapeptide + H2O => L-alanine-D-glutamate-meso-2,6-diaminoheptanedioate-D-alanine + N-Acetyl-D-glucosamine(anhydrous)N-Acetylmuramic acid  (periplasm)

3. GlcNAc-anhMurNAc transport in via proton symport (periplasm)
   N-Acetyl-D-glucosamine(anhydrous)N-Acetylmuramic acid [periplasm] + H+ [periplasm] => N-Acetyl-D-glucosamine(anhydrous)N-Acetylmuramic acid [cytosol] + H+ [cytosol]

4. N-Acetyl-D-glucosamine(anhydrous)N-Acetylmuramyl beta -1,4-N-acetylglucosaminidase
   N-Acetyl-D-glucosamine(anhydrous)N-Acetylmuramic acid + H2O => N-Acetyl-D-glucosamine + 1,6-anhydrous-N-Acetylmuramate  (cytosol)

5. N-acetylglucosamine kinase, EC 2.7.1.59
   N-Acetyl-D-glucosamine + ATP => N-Acetyl-D-glucosamine 6-phosphate + ADP + H+  (cytosol)
   Genes: BUE77_RS07945 [WP_006585572_1]

6. 1,6-anhydrous-N-Acetylmuramate kinase
   1,6-anhydrous-N-Acetylmuramate + ATP + H2O => N-acetylmuramate 6-phosphate + ADP + H+  (cytosol)